Phosphatidylcholine Biosynthesis PC(18:0/20:3(8Z,11Z,14Z)) (SMP0014377, PW015248)

Organism: Homo sapiens
Category: Metabolic

Steps
1. Ethanolamine + Adenosine triphosphate => Adenosine diphosphate + Hydrogen Ion + O-Phosphoethanolamine; enzyme: Choline kinase alpha (CHKA); EC 2.7.1.82
2. Cytidine triphosphate + O-Phosphoethanolamine => CDP-Ethanolamine + Pyrophosphate; enzyme: Ethanolamine-phosphate cytidylyltransferase (PCYT2); EC 2.7.7.14
3. CDP-Ethanolamine + DG(18:0/20:3(8Z,11Z,14Z)/0:0) => Cytidine monophosphate + PE(18:0/20:3(8Z,11Z,14Z)); enzyme: Choline/ethanolaminephosphotransferase 1 (CEPT1)
4. S-Adenosylmethionine + PE(18:0/20:3(8Z,11Z,14Z)) => S-Adenosylhomocysteine + PE-NMe(18:0/20:3(8Z,11Z,14Z)); enzyme: Phosphatidylethanolamine N-methyltransferase (PEMT)
5. S-Adenosylmethionine + PE-NMe(18:0/20:3(8Z,11Z,14Z)) => S-Adenosylhomocysteine + PE-NMe2(18:0/20:3(8Z,11Z,14Z)); enzyme: Phosphatidylethanolamine N-methyltransferase (PEMT); EC 2.1.1.71
6. PE-NMe2(18:0/20:3(8Z,11Z,14Z)) + S-Adenosylmethionine => S-Adenosylhomocysteine + PC(18:0/20:3(8Z,11Z,14Z)); enzyme: Phosphatidylethanolamine N-methyltransferase (PEMT); EC 2.1.1.71
7. Choline + Adenosine triphosphate => Adenosine diphosphate + Phosphorylcholine; enzyme: Choline kinase alpha (CHKA)
8. Cytidine triphosphate + Phosphorylcholine => CDP-Choline + Pyrophosphate; enzyme: Choline-phosphate cytidylyltransferase A (PCYT1A); EC 2.7.7.15
9. DG(18:0/20:3(8Z,11Z,14Z)/0:0) + CDP-Choline => Cytidine monophosphate + Hydrogen Ion + PC(18:0/20:3(8Z,11Z,14Z)); enzyme: Choline/ethanolaminephosphotransferase 1 (CEPT1)
10. PS(18:0/20:3(8Z,11Z,14Z)) => Carbon dioxide + PE(18:0/20:3(8Z,11Z,14Z)); enzyme: Phosphatidylserine decarboxylase proenzyme (PISD)

Proteins
Phosphatidylethanolamine N-methyltransferase (PEMT, Q9UBM1); Phosphatidylserine decarboxylase proenzyme (PISD, Q9UG56); Ethanolamine-phosphate cytidylyltransferase (PCYT2, Q99447); Choline/ethanolaminephosphotransferase 1 (CEPT1, Q9Y6K0); Choline kinase alpha (CHKA, P35790); Choline-phosphate cytidylyltransferase A (PCYT1A, P49585)

Metabolites
Adenosine diphosphate; Adenosine triphosphate; CDP-Choline; CDP-Ethanolamine; Carbon dioxide; Choline; Cytidine monophosphate; Cytidine triphosphate; DG(18:0/20:3(8Z,11Z,14Z)/0:0); Ethanolamine; Hydrogen Ion; O-Phosphoethanolamine; PC(18:0/20:3(8Z,11Z,14Z)); PE(18:0/20:3(8Z,11Z,14Z)); PE-NMe(18:0/20:3(8Z,11Z,14Z)); PE-NMe2(18:0/20:3(8Z,11Z,14Z)); PS(18:0/20:3(8Z,11Z,14Z)); Phosphorylcholine; Pyrophosphate; S-Adenosylhomocysteine; S-Adenosylmethionine

Summary
Phosphatidylcholines (PC) are a class of phospholipids that incorporate a phosphocholine headgroup into a diacylglycerol backbone. They are the most abundant phospholipid in eukaryotic cell membranes and has both structural and signalling roles. In eukaryotes, there exist two phosphatidylcholine biosynthesis pathways: the Kennedy pathway and the methylation pathway. The Kennedy pathway begins with the direct phosphorylation of free choline into phosphocholine followed by conversion into CDP-choline and subsequently phosphatidylcholine. It is the major synthesis route in animals. The methylation pathway involves the 3 successive methylations of phosphatidylethanolamine to form phosphatidylcholine. The first reaction of the Kennedy pathway involves the cytosol-localized enzyme choline/ethanolamine kinase catalyzing the conversion of choline into phosphocholine. Second, choline-phosphate cytidylyltransferase, localized to the endoplasmic reticulum membrane, catalyzes the conversion of phosphocholine to CDP-choline. Last, choline/ethanolaminephosphotransferase catalyzes phosphatidylcholine biosynthesis from CDP-choline. It requires either magnesium or manganese ions as cofactors. A parallel Kennedy pathway forms phosphatidylethanolamine from ethanolamine - the only difference being a different enzyme, ethanolamine-phosphate cytidylyltransferase, catalyzing the second step. Phosphatidylethanolamine is also synthesized from phosphatidylserine in the mitochondrial membrane by phosphatidylserine decarboxylase. Phosphatidylethanolamine funnels into the methylation pathway in which phosphatidylethanolamine N-methyltransferase (PEMT) then catalyzes three sequential N-methylation steps to convert phosphatidylethanolamine to phosphatidylcholine. PEMT uses S-adenosyl-L-methionine as a methyl donor.

References
PMID 19915674, PMID 22791820, PMID 10893425, PMID 24387990, PMID 24387991, PMID 7918629, PMID 9083101, PMID 14702039